Cardiolipin Biosynthesis CL(i-12:0/17:0/18:0/22:0) (SMP0224646)

Organism: Homo sapiens
Category: Metabolite Pathway / Metabolic

Description:
Cardiolipin (CL) is an important component of the inner mitochondrial membrane where it constitutes about 20% of the total lipid composition. It is essential for the optimal function of numerous enzymes that are involved in mitochondrial energy metabolism (Wikipedia). Cardiolipin biosynthesis occurs mainly in the mitochondria, but there also exists an alternative synthesis route for CDP-diacylglycerol that takes place in the endoplasmic reticulum. This second route may supplement this pathway. All membrane-localized enzymes are coloured dark green in the image. First, dihydroxyacetone phosphate (or glycerone phosphate) from glycolysis is used by the cytosolic enzyme glycerol-3-phosphate dehydrogenase [NAD(+)] to synthesize sn-glycerol 3-phosphate. Second, the mitochondrial outer membrane enzyme glycerol-3-phosphate acyltransferase esterifies an acyl-group to the sn-1 position of sn-glycerol 3-phosphate to form 1-acyl-sn-glycerol 3-phosphate (lysophosphatidic acid or LPA). Third, the enzyme 1-acyl-sn-glycerol-3-phosphate acyltransferase converts LPA into phosphatidic acid (PA or 1,2-diacyl-sn-glycerol 3-phosphate) by esterifying an acyl-group to the sn-2 position of the glycerol backbone. PA is then transferred to the inner mitochondrial membrane to continue cardiolipin synthesis. Fourth, magnesium-dependent phosphatidate cytidylyltransferase catalyzes the conversion of PA into CDP-diacylglycerol. Fifth, CDP-diacylglycerol--glycerol-3-phosphate 3-phosphatidyltransferase synthesizes phosphatidylglycerophosphate (PGP). Sixth, phosphatidylglycerophosphatase and protein-tyrosine phosphatase dephosphorylates PGP to form phosphatidylglycerol (PG). Last, cardiolipin synthase catalyzes the synthesis of cardiolipin by transferring a phosphatidyl group from a second CDP-diacylglycerol to PG. It requires a divalent metal cation cofactor.

Reactions among these elements:
1. Dihydroxyacetone phosphate + NADH => Glycerol 3-phosphate + NAD; enzyme: Glycerol-3-phosphate dehydrogenase [NAD(+)], cytoplasmic (GPD1)
2. Isododecanoyl-CoA + Glycerol 3-phosphate => Coenzyme A + LysoPA(i-12:0/0:0); enzyme: Glycerol-3-phosphate acyltransferase (GPAM)

Proteins:
Glycerol-3-phosphate dehydrogenase [NAD(+)], cytoplasmic (GPD1, P21695); 1-Acyl-sn-glycerol-3-phosphate acyltransferase epsilon (AGPAT5, Q9NUQ2); Phosphatidate cytidylyltransferase 2 (CDS2, O95674); CDP-diacylglycerol--glycerol-3-phosphate 3-phosphatidyltransferase, mitochondrial (PGS1, Q32NB8); Phosphatidylglycerophosphatase and protein-tyrosine phosphatase 1 (PTPMT1, Q8WUK0); Cardiolipin synthase (CRLS1, Q9UJA2); Glycerol-3-phosphate acyltransferase

Genes in the diagram:
GPAM

Metabolites:
CDP-DG(18:0/22:0); Coenzyme A; Cytidine monophosphate; Cytidine triphosphate; Dihydroxyacetone phosphate; Glycerol 3-phosphate; Heptadecanoyl-CoA; Hydrogen Ion; Isododecanoyl-CoA; LysoPA(i-12:0/0:0); NAD; NADH; PG(16:0/16:0); Phosphate; Pyrophosphate; Water

References:
PMID 16678169, PMID 21173190, PMID 22409430, PMID 18238778, PMID 16460752, PMID 24549054, PMID 7772607, PMID 14702039, PMID 17974005